1,4-dimethylbenzene degradation to 4-methylbenzoate in an organism or community that the file does not name
Subsystem of miBC2022_Anaerocaecibacter_muris_CLA_AA_M11-draft (thh32/MiMiC2), a genome-scale metabolic model of an organism or community that the file does not name. It holds 6 reactions and 1 gene.

1. 4-hydroxybenzaldehyde:NAD+ oxidoreductase (rxn00957_c0), EC 1.2.1.28
   H2O + NAD + p-Hydroxybenzaldehyde ⇌ 2 H+ + NADH + 4-Hydroxybenzoate  (cytosol)
   Genes: NODE_2_length_399085_cov_448.486211_332841_331573

2. Benzaldehyde:NAD+ oxidoreductase (rxn01032_c0), EC 1.2.1.28
   H2O + NAD + Benzaldehyde ⇌ 2 H+ + NADH + Benzoate  (cytosol)
   Genes: NODE_2_length_399085_cov_448.486211_332841_331573

3. p-Methylbenzaldehyde:NADP+ oxidoreductase (rxn03601_c0), EC 1.2.1.7
   H2O + NADP + p-Tolualdehyde ⇌ 2 H+ + NADPH + Toluate  (cytosol)
   Genes: NODE_2_length_399085_cov_448.486211_332841_331573

4. rxn03934 (rxn03934_c0), EC 1.2.1.7
   H2O + NADP + o-Tolualdehyde ⇌ 2 H+ + NADPH + o-Toluate  (cytosol)
   Genes: NODE_2_length_399085_cov_448.486211_332841_331573

5. rxn03935 (rxn03935_c0), EC 1.2.1.7
   H2O + NADP + m-Tolualdehyde ⇌ 2 H+ + NADPH + m-toluate  (cytosol)
   Genes: NODE_2_length_399085_cov_448.486211_332841_331573

6. 3-hydroxybenzaldehyde:NAD+ oxidoreductase (rxn07482_c0), EC 1.2.1.28
   H2O + NAD + 3-Hydroxybenzaldehyde ⇌ 2 H+ + NADH + 3-Hydroxybenzoate  (cytosol)
   Genes: NODE_2_length_399085_cov_448.486211_332841_331573